Pyruvate Metabolism in Escherichia coli str. K-12 substr. MG1655
Subsystem of iEco1339_MG1655 (cslavenc/allofbiologyateth), a genome-scale metabolic model of Escherichia coli str. K-12 substr. MG1655. It holds 10 reactions and 42 genes.

reaction | equation | compartment | EC | gene rule | PMID
acetate kinase | ATP + Acetate ⇌ ADP + Acetyl phosphate | cytosol | 2.7.2.1 | (tdcD) or (ackA) or (purT) | -
phosphotransacetylase | Acetyl-CoA + Phosphate ⇌ Coenzyme A + Acetyl phosphate | cytosol | 2.3.1.8 | (eutD) or (pta) | -
acetyl-CoA synthetase | ATP + Coenzyme A + Acetate → Acetyl-CoA + Diphosphate + AMP | cytosol | 6.2.1.1 | (acs) or (patZ) | -
acetaldehyde dehydrogenase (acetylating) | Nicotinamide adenine dinucleotide + Acetaldehyde + Coenzyme A ⇌ Nicotinamide adenine dinucleotide - reduced + Acetyl-CoA + H+ | cytosol | 1.2.1.10 | (adhE) or (mhpF) or (eutE) | -
alcohol dehydrogenase (ethanol) | Ethanol + Nicotinamide adenine dinucleotide ⇌ Acetaldehyde + Nicotinamide adenine dinucleotide - reduced + H+ | cytosol | 1.1.1.1 | (frmA) or (adhE) or (adhP) or (eutG) | -
D-lactate dehydrogenase | Nicotinamide adenine dinucleotide + D-Lactate ⇌ H+ + Pyruvate + Nicotinamide adenine dinucleotide - reduced | cytosol | 1.1.1.28 | (dld) or (ldhA) | -
pyruvate formate lyase | Coenzyme A + Pyruvate → Acetyl-CoA + Formate | cytosol | - | (pflA and pflB and grcA) or (pflA and pflB) or (pflA and tdcE) or (pflD and pflC) or (ybiW and ybiY) | -
Formate-hydrogen lyase | H+ + Formate → CO2 + H2 | cytosol | - | (hyfA and hyfB and hyfC and hyfD and hyfE and hyfF and hyfG and hyfH and hyfI and hyfJ and fdhF) or (hycG and hycF and hycE and hycD and hycC and hycB and fdhF) | -
pyruvate flavodoxin oxidoreducatse | H+ + Coenzyme A + flavodoxin (oxidized) + Pyruvate → Acetyl-CoA + flavodoxin (reduced) + CO2 | cytosol | - | ydbK | -
oxaloacetate decarboxylase | H+ + Oxaloacetate → CO2 + Pyruvate | cytosol | 4.1.1.3 | eda | -